One subsystem of EMBL GEMs Kingella denitrificans ATCC 33394, a genome-scale metabolic model of Kingella denitrificans ATCC 33394: 83 reactions and 38 genes.
The model file names no subsystems; reactions are grouped by the subsystem or pathway that their identifiers have in BiGG, VMH, KEGG or MetaCyc, so a group may be only a fragment of its pathway.

1. Adenylate kinase, EC 2.7.4.3
   AMP + ATP ⇌ 2 ADP  (cytosol)
   Genes: adk [WP_003781405_1]

2. Adenylate cyclase, EC 4.6.1.1
   ATP → CAMP + Diphosphate  (cytosol)

3. 3',5'-cyclic-nucleotide phosphodiesterase, EC 3.1.4.53
   CAMP + H2O → AMP + H+  (cytosol)
   Genes: I6I17_RS00985 [WP_003783466_1]

4. ADPribose diphosphatase, EC 3.6.1.13
   ADPribose + H2O → AMP + 2 H+ + Alpha-D-Ribose 5-phosphate  (cytosol)
   Genes: I6I17_RS06105 [WP_003781236_1] or nudE [WP_040564280_1]

5. Ap4A synthetase, EC 2.7.7
   2 ATP + H+ → P1,P4-Bis(5'-adenosyl) tetraphosphate + Diphosphate  (cytosol)
   Genes: lysS [WP_003783203_1]

6. Ap4A hydrolase, EC 3.6.1.41
   P1,P4-Bis(5'-adenosyl) tetraphosphate + H2O → 2 ADP + 2 H+  (cytosol)
   Genes: I6I17_RS11130 [WP_003783026_1]

7. ATP amine hydrolysis (spontaneous), EC 3.5.4.18
   ATP + H+ + H2O → ITP + Ammonium  (cytosol)
   Genes: none (spontaneous)

8. Adentylate kinase (ITP)
   AMP + ITP ⇌ ADP + IDP  (cytosol)

9. Nucleoside-triphosphatase (ITP), EC 3.6.1.5
   H2O + ITP → H+ + IDP + Phosphate  (cytosol)
   Genes: rsgA [WP_003784052_1]

10. Nucleoside triphosphate pyrophosphorylase (itp), EC 3.6.1.8
   H2O + ITP → H+ + IMP + Diphosphate  (cytosol)
   Genes: rdgB [WP_003782060_1]

11. 5'-nucleotidase (IMP), EC 3.1.3.5
   H2O + IMP → Inosine + Phosphate  (cytosol)
   Genes: surE [WP_040564287_1]

12. Purine-nucleoside phosphorylase (Inosine), EC 2.4.2.15
   Inosine + Phosphate ⇌ Hypoxanthine + Alpha-D-Ribose 1-phosphate  (cytosol)
   Genes: deoD [WP_003780891_1]

13. Hypoxanthine phosphoribosyltransferase (Hypoxanthine), EC 2.4.2.8
   Hypoxanthine + 5-Phospho-alpha-D-ribose 1-diphosphate → IMP + Diphosphate  (cytosol)
   Genes: I6I17_RS11250 [WP_003783069_1]

14. Purine-nucleoside phosphorylase (Deoxyinosine), EC 2.4.2.4
   Deoxyinosine + Phosphate ⇌ 2-Deoxy-D-ribose 1-phosphate + Hypoxanthine  (cytosol)
   Genes: deoD [WP_003780891_1]

15. Deoxyuridine phosphorylase, EC 2.4.2.4
   Deoxyuridine + Phosphate ⇌ 2-Deoxy-D-ribose 1-phosphate + Uracil  (cytosol)
   Genes: deoD [WP_003780891_1]

16. Purine-nucleoside phosphorylase (Deoxyadenosine), EC 2.4.2.1
   Deoxyadenosine + Phosphate ⇌ 2-Deoxy-D-ribose 1-phosphate + Adenine  (cytosol)
   Genes: deoD [WP_003780891_1]

17. Purine-nucleoside phosphorylase (Deoxyguanosine), EC 2.4.2.4
   Deoxyguanosine + Phosphate ⇌ 2-Deoxy-D-ribose 1-phosphate + Guanine  (cytosol)
   Genes: deoD [WP_003780891_1]

18. Guanine phosphoribosyltransferase, EC 2.4.2.8
   Guanine + 5-Phospho-alpha-D-ribose 1-diphosphate → GMP + Diphosphate  (cytosol)
   Genes: I6I17_RS11250 [WP_003783069_1]

19. Guanylate kinase (GMP:ATP), EC 2.7.4.8
   ATP + GMP ⇌ ADP + GDP  (cytosol)
   Genes: gmk [WP_003781496_1]

20. 5'-nucleotidase (GMP), EC 3.1.3.5
   GMP + H2O → Guanosine + Phosphate  (cytosol)
   Genes: surE [WP_040564287_1]

21. Guanosine kinase, EC 2.7.1.73
   ATP + Guanosine → ADP + GMP + H+  (cytosol)

22. Purine-nucleoside phosphorylase (Guanosine), EC 2.4.2.15
   Guanosine + Phosphate ⇌ Guanine + Alpha-D-Ribose 1-phosphate  (cytosol)
   Genes: deoD [WP_003780891_1]

23. Purine-nucleoside phosphorylase (Adenosine), EC 2.4.2.1
   Adenosine + Phosphate ⇌ Adenine + Alpha-D-Ribose 1-phosphate  (cytosol)
   Genes: deoD [WP_003780891_1]

24. Adenine phosphoribosyltransferase, EC 2.4.2.8
   Adenine + 5-Phospho-alpha-D-ribose 1-diphosphate → AMP + Diphosphate  (cytosol)
   Genes: I6I17_RS07695 [WP_003781871_1] or I6I17_RS11250 [WP_003783069_1]

25. Purine-nucleoside phosphorylase (Xanthosine), EC 2.4.2.1
   Phosphate + Xanthosine ⇌ Alpha-D-Ribose 1-phosphate + Xanthine  (cytosol)
   Genes: deoD [WP_003780891_1]

26. Xanthine phosphoribosyltransferase, EC 2.4.2.8
   5-Phospho-alpha-D-ribose 1-diphosphate + Xanthine → Diphosphate + Xanthosine 5'-phosphate  (cytosol)
   Genes: I6I17_RS11250 [WP_003783069_1]

27. 5'-nucleotidase (XMP), EC 3.1.3.5
   H2O + Xanthosine 5'-phosphate → Phosphate + Xanthosine  (cytosol)
   Genes: surE [WP_040564287_1]

28. Uracil phosphoribosyltransferase, EC 2.4.2.9
   5-Phospho-alpha-D-ribose 1-diphosphate + Uracil → Diphosphate + UMP  (cytosol)
   Genes: upp [WP_003782033_1]

29. 5'-nucleotidase (UMP), EC 3.1.3.5
   H2O + UMP → Phosphate + Uridine  (cytosol)
   Genes: yjjG [WP_003781912_1] or surE [WP_040564287_1]

30. Uridine kinase (GTP:Uridine), EC 2.7.1.48
   GTP + Uridine → GDP + H+ + UMP  (cytosol)

31. UMP kinase, EC 2.7.4.4
   ATP + UMP ⇌ ADP + UDP  (cytosol)
   Genes: WP_003783172.1 or cmk [WP_040564493_1]

32. Cytosine deaminase, EC 3.5.4.1
   Cytosine + H+ + H2O → Ammonium + Uracil  (cytosol)
   Genes: tadA [WP_003782079_1]

33. Cytidylate kinase (CMP), EC 2.7.4.25
   ATP + CMP ⇌ ADP + CDP  (cytosol)
   Genes: cmk [WP_040564493_1]

34. Nucleoside-diphosphate kinase (ATP:CDP), EC 2.7.4.6
   ATP + CDP ⇌ ADP + CTP  (cytosol)
   Genes: ndk [WP_003781021_1]

35. Nucleoside-triphosphatase (CTP), EC 3.6.1.5
   CTP + H2O → CDP + H+ + Phosphate  (cytosol)
   Genes: rsgA [WP_003784052_1]

36. Ribonucleoside-diphosphate reductase (CDP), EC 1.17.4.1
   CDP + Reduced thioredoxin → DCDP + H2O + Oxidized thioredoxin  (cytosol)
   Genes: trxA [WP_040564129_1] or (nrdA [WP_003781378_1] and WP_003784799.1) or (nrdA [WP_003781378_1] and WP_003784799.1 and trxA [WP_040564129_1])

37. Cytidylate kinase (dCMP), EC 2.7.4.25
   ATP + DCMP ⇌ ADP + DCDP  (cytosol)
   Genes: cmk [WP_040564493_1]

38. Nucleoside-diphosphate kinase (ATP:dCDP), EC 2.7.4.6
   ATP + DCDP ⇌ ADP + DCTP  (cytosol)
   Genes: ndk [WP_003781021_1]

39. DCTP deaminase, EC 3.5.4.13
   DCTP + H+ + H2O → DUTP + Ammonium  (cytosol)
   Genes: dcd [WP_003781541_1]

40. DUTP diphosphatase, EC 3.6.1.23
   DUTP + H2O → DUMP + H+ + Diphosphate  (cytosol)
   Genes: dut [WP_040564110_1]

41. 5'-nucleotidase (dUMP), EC 3.1.3.89
   DUMP + H2O → Deoxyuridine + Phosphate  (cytosol)
   Genes: yjjG [WP_003781912_1] or surE [WP_040564287_1]

42. Deoxyuridine kinase (ATP:Deoxyuridine), EC 2.7.1.21
   ATP + Deoxyuridine → ADP + DUMP + H+  (cytosol)

43. Thymidylate synthase, EC 2.1.1.45
   DUMP + 5,10-Methylenetetrahydrofolate → 7,8-Dihydrofolate + DTMP  (cytosol)
   Genes: I6I17_RS08015 [WP_003782009_1]

44. DTMP kinase, EC 2.7.4.9
   ATP + DTMP ⇌ ADP + DTDP  (cytosol)
   Genes: tmk [WP_003782925_1]

45. Nucleoside-diphosphate kinase (ATP:dTDP), EC 2.7.4.6
   ATP + DTDP ⇌ ADP + DTTP  (cytosol)
   Genes: ndk [WP_003781021_1]

46. 5'-nucleotidase (dTMP), EC 3.1.3.89
   DTMP + H2O → Phosphate + Thymidine  (cytosol)
   Genes: yjjG [WP_003781912_1] or surE [WP_040564287_1]

47. Thymidine kinase (ATP:thymidine), EC 2.7.1.21
   ATP + Thymidine → ADP + DTMP + H+  (cytosol)

48. Uridylate kinase (dUMP), EC 2.7.4.9
   ATP + DUMP ⇌ ADP + DUDP  (cytosol)
   Genes: tmk [WP_003782925_1] or WP_003783172.1

49. Nucleoside-diphosphate kinase (ATP:dUDP), EC 2.7.4.6
   ATP + DUDP ⇌ ADP + DUTP  (cytosol)
   Genes: ndk [WP_003781021_1]

50. Ribonucleoside triphosphate reductase  CTP, EC 1.17.4.2
   CTP + Reduced thioredoxin → DCTP + H2O + Oxidized thioredoxin  (cytosol)
   Genes: WP_003782436.1

51. Diguanylate cyclase
   2 GTP → 2 Diphosphate + Cyclic diguanosine monophosphate  (cytosol)
   Genes: I6I17_RS06120 [WP_003781242_1] or I6I17_RS07615 [WP_003781840_1] or I6I17_RS09450 [WP_003782476_1] or I6I17_RS04000 [WP_040564466_1] or I6I17_RS03800 [WP_040564959_1]

52. GTP amine hydrolysis (spontaneous)
   GTP + H+ + H2O → Ammonium + XTP  (cytosol)
   Genes: none (spontaneous)

53. Nucleoside triphosphate pyrophosphorylase (xtp), EC 3.6.1.66
   H2O + XTP → H+ + Diphosphate + Xanthosine 5'-phosphate  (cytosol)
   Genes: rdgB [WP_003782060_1]

54. Linear diguanylate phosphodiesterase
   H2O + 5-Phosphoguanylyl(3->5)guanosine → 2 GMP + H+  (cytosol)

55. Nucleoside-diphosphate kinase (ATP:GDP), EC 2.7.4.6
   ATP + GDP ⇌ ADP + GTP  (cytosol)
   Genes: ndk [WP_003781021_1]

56. Nucleoside-diphosphate kinase (ATP:UDP), EC 2.7.4.6
   ATP + UDP ⇌ ADP + UTP  (cytosol)
   Genes: ndk [WP_003781021_1]

57. Ribonucleoside triphosphate reductase  UTP, EC 1.17.4.2
   Reduced thioredoxin + UTP → DUTP + H2O + Oxidized thioredoxin  (cytosol)
   Genes: WP_003782436.1

58. Nicotinate-nucleotide adenylyltransferase, EC 2.7.7.18
   ATP + H+ + Nicotinate D-ribonucleotide ⇌ Deamino-NAD+ + Diphosphate  (cytosol)
   Genes: nadD [WP_003782415_1]

59. 5'-nucleotidase (dCMP), EC 3.1.3.89
   DCMP + H2O → Deoxycytidine + Phosphate  (cytosol)
   Genes: surE [WP_040564287_1]

60. 5'-nucleotidase (CMP), EC 3.1.3.91
   CMP + H2O → Cytidine + Phosphate  (cytosol)
   Genes: surE [WP_040564287_1]

61. ATP:cytidine 5'-phosphotransferase, EC 2.7.1.48
   ATP + Cytidine → ADP + CMP + H+  (cytosol)

62. 5'-nucleotidase (AMP), EC 3.1.3.5
   AMP + H2O → Adenosine + Phosphate  (cytosol)
   Genes: surE [WP_040564287_1]

63. Adenosine deaminase, EC 3.5.4.4
   Adenosine + H+ + H2O → Inosine + Ammonium  (cytosol)
   Genes: I6I17_RS06240 [WP_040564158_1]

64. Nucleoside-triphosphatase (GTP), EC 3.6.5.6
   GTP + H2O → GDP + H+ + Phosphate  (cytosol)
   Genes: rsgA [WP_003784052_1]

65. Nucleoside triphosphate pyrophosphorylase (gtp), EC 3.6.1.8
   GTP + H2O → GMP + H+ + Diphosphate  (cytosol)
   Genes: I6I17_RS06815 [WP_003781521_1]

66. Ribonucleoside-diphosphate reductase (ADP), EC 1.17.4.1
   ADP + Reduced thioredoxin → DADP + H2O + Oxidized thioredoxin  (cytosol)
   Genes: trxA [WP_040564129_1] or (nrdA [WP_003781378_1] and WP_003784799.1) or (nrdA [WP_003781378_1] and WP_003784799.1 and trxA [WP_040564129_1])

67. Deoxyadenylate kinase, EC 2.7.4.3
   ATP + DAMP ⇌ ADP + DADP  (cytosol)
   Genes: adk [WP_003781405_1] or I6I17_RS08750 [WP_003782268_1]

68. Nucleoside-diphosphate kinase (ATP:dADP), EC 2.7.4.6
   ATP + DADP ⇌ ADP + DATP  (cytosol)
   Genes: ndk [WP_003781021_1]

69. DATP amine hydrolysis (spontaneous)
   DATP + H+ + H2O → DITP + Ammonium  (cytosol)
   Genes: none (spontaneous)

70. Nucleoside triphosphate pyrophosphorylase (ditp), EC 3.6.1.66
   DITP + H2O → DIMP + H+ + Diphosphate  (cytosol)
   Genes: rdgB [WP_003782060_1]

71. 5'-nucleotidase (dIMP)
   DIMP + H2O → Deoxyinosine + Phosphate  (cytosol)
   Genes: surE [WP_040564287_1]

72. Nucleoside triphosphate pyrophosphorylase (datp), EC 3.6.1.19
   DATP + H2O → DAMP + H+ + Diphosphate  (cytosol)
   Genes: nudB [WP_003781842_1]

73. 5'-nucleotidase (dAMP), EC 3.1.3.89
   DAMP + H2O → Deoxyadenosine + Phosphate  (cytosol)
   Genes: surE [WP_040564287_1]

74. Deoxyadenosine deaminase, EC 3.5.4.4
   Deoxyadenosine + H+ + H2O → Deoxyinosine + Ammonium  (cytosol)
   Genes: I6I17_RS06240 [WP_040564158_1]

75. Ribonucleoside-diphosphate reductase (GDP), EC 1.17.4.1
   GDP + Reduced thioredoxin → DGDP + H2O + Oxidized thioredoxin  (cytosol)
   Genes: trxA [WP_040564129_1] or (nrdA [WP_003781378_1] and WP_003784799.1) or (nrdA [WP_003781378_1] and WP_003784799.1 and trxA [WP_040564129_1])

76. Deoxyguanylate kinase (dGMP:ATP), EC 2.7.4.8
   ATP + DGMP ⇌ ADP + DGDP  (cytosol)
   Genes: gmk [WP_003781496_1]

77. Nucleoside-diphosphate kinase (ATP:dGDP), EC 2.7.4.6
   ATP + DGDP ⇌ ADP + DGTP  (cytosol)
   Genes: ndk [WP_003781021_1]

78. Nucleoside triphosphate pyrophosphorylase (dgtp), EC 3.6.1.19
   DGTP + H2O → DGMP + H+ + Diphosphate  (cytosol)
   Genes: I6I17_RS06815 [WP_003781521_1]

79. 5'-nucleotidase (dGMP), EC 3.1.3.89
   DGMP + H2O → Deoxyguanosine + Phosphate  (cytosol)
   Genes: surE [WP_040564287_1]

80. Nucleoside triphosphate tripolyhydrolase, EC 3.1.5.1
   DGTP + H2O → Deoxyguanosine + Inorganic triphosphate  (cytosol)
   Genes: WP_040564811.1

81. Ribonucleoside-diphosphate reductase (UDP), EC 1.17.4.1
   Reduced thioredoxin + UDP → DUDP + H2O + Oxidized thioredoxin  (cytosol)
   Genes: trxA [WP_040564129_1] or (nrdA [WP_003781378_1] and WP_003784799.1) or (nrdA [WP_003781378_1] and WP_003784799.1 and trxA [WP_040564129_1])

82. Ribonucleoside triphosphate reductase  ATP, EC 1.17.4.2
   ATP + Reduced thioredoxin → DATP + H2O + Oxidized thioredoxin  (cytosol)
   Genes: WP_003782436.1

83. Ribonucleoside triphosphate reductase  GTP, EC 1.17.4.2
   GTP + Reduced thioredoxin → DGTP + H2O + Oxidized thioredoxin  (cytosol)
   Genes: WP_003782436.1

Subsystem: Nucleotide Salvage Pathway